ABC transporters - Borreliella garinii SZ
KEGG pathway bgs02010
Organism: Borreliella garinii SZ (Prokaryotes > Bacteria > Spirochaetota > Borreliella)
Derived from the reference map by orthology, which does not show that the pathway is active here.
Class: Environmental Information Processing > Membrane transport

Interactions and regulation (reference wiring, genes placed by orthology)
Key: -> activation, -| inhibition, => induced expression, =| repressed expression, --- binding, -+- dissociation, ..> indirect effect, -/- lost interaction, ... state change.
Orthophosphate is linked to the complex of pstB + X921_03225 [pstA] + X921_03230 [pstC] + X921_03235 [pstS] (relation type not given)
Spermidine/Putrescine is linked to the complex of X921_01030 [potA] + X921_01035 [potB] + X921_01040 [potC] + X921_01045 [potD] (relation type not given)
Lipoprotein is linked to the complex of X921_03920 [lolD] + X921_03915 [lolC_E_F]/X921_03925 [lolC_E_F] (relation type not given)
Lipopolysaccharide is linked to the complex of X921_01925 [lptB] + X921_00185 [lptG] + X921_00190 [lptF] (relation type not given)
Betaine/Choline/L-Proline is linked to the complex of X921_03590 [proV] + X921_03595 [proW] + X921_03600 [proX] (relation type not given)
Oligopeptide is linked to the complex of X921_02640 [oppF] + X921_02645 [oppD] + X921_02650 [oppC] + X921_02655 [oppB] + X921_02660 [oppA]/X921_02665 [oppA]/X921_02670 [oppA] (relation type not given)
Adenosine/Inosine/Uridine is linked to the complex of X921_02375 [bmpA] group (X921_02375 [bmpA], X921_02380 [bmpA], X921_02385 [bmpA], X921_02405 [bmpA], X921_02410 [bmpA]) + X921_00840 [nupC] + X921_00850 [nupA] + X921_00845 [nupB] (relation type not given)

Genes
X921_01045: spermidine/putrescine ABC transporter substrate-binding protein [K11069]
X921_01040: spermidine/putrescine ABC transporter permease [K11070]
X921_01035: ABC transporter permease [K11071]
X921_01030: spermidine/putrescine ABC transporter ATP-binding protein [K11072; EC 7.6.2.11]
X921_03600: glycine/betaine ABC transporter substrate-binding protein [K02002]
X921_03595: glycine/betaine ABC transporter permease [K02001]
X921_03590: glycine/betaine ABC transporter ATP-binding protein [K02000; EC 7.6.2.9]
X921_02375: membrane protein [K07335]
X921_02380: membrane protein [K07335]
X921_02385: membrane protein [K07335]
X921_02405: membrane protein [K07335]
X921_02410: membrane protein [K07335]
X921_00845: sugar ABC transporter permease [K23535]
X921_00840: sugar ABC transporter permease [K23536]
X921_00850: ribose ABC transporter ATP-binding protein [K23537]
X921_03235: phosphate ABC transporter substrate-binding protein [K02040]
X921_03230: phosphate ABC transporter permease [K02037]
X921_03225: phosphate ABC transporter permease [K02038]
pstB (X921_03220): phosphate ABC transporter ATP-binding protein [K02036; EC 7.3.2.1]
X921_02660: ABC transporter substrate-binding protein [K15580]
X921_02665: ABC transporter substrate-binding protein [K15580]
X921_02670: ABC transporter substrate-binding protein [K15580]
X921_02655: ABC transporter [K15581]
X921_02650: peptide ABC transporter permease [K15582]
X921_02645: peptide ABC transporter ATPase [K15583]
X921_02640: peptide ABC transporter ATPase [K10823]
X921_03915: ABC transporter permease [K09808]
X921_03925: permease [K09808]
X921_03920: ABC transporter ATP-binding protein [K09810; EC 7.6.2.-]
X921_00190: membrane protein [K07091]
X921_00185: permease [K11720]
X921_01925: sugar ABC transporter ATP-binding protein [K06861; EC 7.5.2.5]
